Inositol phosphate metabolism in Saccharomyces cerevisiae S288C (part 2 of 2)
Subsystem of The Consensus Genome-Scale Metabolic Model of Yeast (hongzhonglu/digital_cell_course), a genome-scale metabolic model of Saccharomyces cerevisiae S288C. It holds 108 reactions and 14 genes.

58. PI 3-P phosphatase (1-16:1, 2-18:1), cell envelope (r_3117), EC 3.1.3.-, 3.1.3.36
   H2O + 1-phosphatidyl-1D-myo-inositol 3-phosphate (1-16:1, 2-18:1) => 2 H+ + 1-phosphatidyl-1D-myo-inositol (1-16:1, 2-18:1) + phosphate  (cell envelope)
   Genes: INP52 [YNL106C] or INP53 [YOR109W]
   Evidence: PMID 22345606
   Note: model.S(600,1791) curated (PR #222)

59. phosphatidylinositol 4-kinase (1-16:1, 2-18:1), cell envelope (r_2825), EC 2.7.1.67
   H+ + ATP + 1-phosphatidyl-1D-myo-inositol (1-16:1, 2-18:1) => ADP + 1-phosphatidyl-1D-myo-inositol 4-phosphate (1-16:1, 2-18:1)  (cell envelope)
   Genes: LSB6 [YJL100W] or STT4 [YLR305C]
   Evidence: PMID 22345606
   Note: model.S(600,1509) curated (PR #222)

60. PI 4-P phosphatase (1-16:1, 2-18:1), cell envelope (r_3149), EC 3.1.3.-, 3.1.3.36
   1-phosphatidyl-1D-myo-inositol 4-phosphate (1-16:1, 2-18:1) + H2O => 2 H+ + 1-phosphatidyl-1D-myo-inositol (1-16:1, 2-18:1) + phosphate  (cell envelope)
   Genes: INP52 [YNL106C] or INP53 [YOR109W]
   Evidence: PMID 22345606
   Note: model.S(600,1823) curated (PR #222)

61. PI 3,5-P2 phosphatase (1-18:0, 2-18:1), cell envelope (r_3182), EC 3.1.3.-, 3.1.3.36
   H2O + 1-phosphatidyl-1D-myo-inositol 3,5-bisphosphate (1-18:0, 2-18:1) => 2 H+ + phosphate + 1-phosphatidyl-1D-myo-inositol 3-phosphate (1-18:0, 2-18:1)  (cell envelope)
   Genes: INP52 [YNL106C] or INP53 [YOR109W]
   Evidence: PMID 22345606
   Note: model.S(600,1856) curated (PR #222)

62. PI 3-P phosphatase (1-18:0, 2-18:1), cell envelope (r_3118), EC 3.1.3.-, 3.1.3.36
   H2O + 1-phosphatidyl-1D-myo-inositol 3-phosphate (1-18:0, 2-18:1) => 2 H+ + 1-phosphatidyl-1D-myo-inositol (1-18:0, 2-18:1) + phosphate  (cell envelope)
   Genes: INP52 [YNL106C] or INP53 [YOR109W]
   Evidence: PMID 22345606
   Note: model.S(600,1792) curated (PR #222)

63. phosphatidylinositol 4-kinase (1-18:0, 2-18:1), cell envelope (r_2826), EC 2.7.1.67
   H+ + ATP + 1-phosphatidyl-1D-myo-inositol (1-18:0, 2-18:1) => ADP + 1-phosphatidyl-1D-myo-inositol 4-phosphate (1-18:0, 2-18:1)  (cell envelope)
   Genes: LSB6 [YJL100W] or STT4 [YLR305C]
   Evidence: PMID 22345606
   Note: model.S(600,1510) curated (PR #222)

64. PI 4-P phosphatase (1-18:0, 2-18:1), cell envelope (r_3150), EC 3.1.3.-, 3.1.3.36
   1-phosphatidyl-1D-myo-inositol 4-phosphate (1-18:0, 2-18:1) + H2O => 2 H+ + 1-phosphatidyl-1D-myo-inositol (1-18:0, 2-18:1) + phosphate  (cell envelope)
   Genes: INP52 [YNL106C] or INP53 [YOR109W]
   Evidence: PMID 22345606
   Note: model.S(600,1824) curated (PR #222)

65. PI 3,5-P2 phosphatase (1-18:1, 2-18:1), cell envelope (r_3183), EC 3.1.3.-, 3.1.3.36
   H2O + 1-phosphatidyl-1D-myo-inositol 3,5-bisphosphate (1-18:1, 2-18:1) => 2 H+ + phosphate + 1-phosphatidyl-1D-myo-inositol 3-phosphate (1-18:1, 2-18:1)  (cell envelope)
   Genes: INP52 [YNL106C] or INP53 [YOR109W]
   Evidence: PMID 22345606
   Note: model.S(600,1857) curated (PR #222)

66. PI 3-P phosphatase (1-18:1, 2-18:1), cell envelope (r_3119), EC 3.1.3.-, 3.1.3.36
   H2O + 1-phosphatidyl-1D-myo-inositol 3-phosphate (1-18:1, 2-18:1) => 2 H+ + 1-phosphatidyl-1D-myo-inositol (1-18:1, 2-18:1) + phosphate  (cell envelope)
   Genes: INP52 [YNL106C] or INP53 [YOR109W]
   Evidence: PMID 22345606
   Note: model.S(600,1793) curated (PR #222)

67. phosphatidylinositol 4-kinase (1-18:1, 2-18:1), cell envelope (r_2827), EC 2.7.1.67
   H+ + ATP + 1-phosphatidyl-1D-myo-inositol (1-18:1, 2-18:1) => ADP + 1-phosphatidyl-1D-myo-inositol 4-phosphate (1-18:1, 2-18:1)  (cell envelope)
   Genes: LSB6 [YJL100W] or STT4 [YLR305C]
   Evidence: PMID 22345606
   Note: model.S(600,1511) curated (PR #222)

68. PI 4-P phosphatase (1-18:1, 2-18:1), cell envelope (r_3151), EC 3.1.3.-, 3.1.3.36
   1-phosphatidyl-1D-myo-inositol 4-phosphate (1-18:1, 2-18:1) + H2O => 2 H+ + 1-phosphatidyl-1D-myo-inositol (1-18:1, 2-18:1) + phosphate  (cell envelope)
   Genes: INP52 [YNL106C] or INP53 [YOR109W]
   Evidence: PMID 22345606
   Note: model.S(600,1825) curated (PR #222)

69. PI 3,5-P2 phosphatase (1-16:0, 2-16:1), cytoplasm (r_3184), EC 3.1.3.-, 3.1.3.36
   H2O + 1-phosphatidyl-1D-myo-inositol 3,5-bisphosphate (1-16:0, 2-16:1) => 2 H+ + phosphate + 1-phosphatidyl-1D-myo-inositol 3-phosphate (1-16:0, 2-16:1)  (cytoplasm)
   Genes: INP52 [YNL106C] or INP53 [YOR109W]
   Evidence: PMID 22345606
   Note: model.S(601,1858) curated (PR #222)

70. PI 3-P phosphatase (1-16:0, 2-16:1), cytoplasm (r_3120), EC 3.1.3.-, 3.1.3.36, 3.1.3.64
   H2O + 1-phosphatidyl-1D-myo-inositol 3-phosphate (1-16:0, 2-16:1) => 2 H+ + phosphate + 1-phosphatidyl-1D-myo-inositol (1-16:0, 2-16:1)  (cytoplasm)
   Genes: YMR1 [YJR110W] or INP52 [YNL106C] or INP53 [YOR109W]
   Evidence: PMID 22345606
   Note: model.S(601,1794) curated (PR #222)

71. PI 3,5-P2 phosphatase (1-16:1, 2-16:1), cytoplasm (r_3185), EC 3.1.3.-, 3.1.3.36
   H2O + 1-phosphatidyl-1D-myo-inositol 3,5-bisphosphate (1-16:1, 2-16:1) => 2 H+ + phosphate + 1-phosphatidyl-1D-myo-inositol 3-phosphate (1-16:1, 2-16:1)  (cytoplasm)
   Genes: INP52 [YNL106C] or INP53 [YOR109W]
   Evidence: PMID 22345606
   Note: model.S(601,1859) curated (PR #222)

72. PI 3-P phosphatase (1-16:1, 2-16:1), cytoplasm (r_3121), EC 3.1.3.-, 3.1.3.36, 3.1.3.64
   H2O + 1-phosphatidyl-1D-myo-inositol 3-phosphate (1-16:1, 2-16:1) => 2 H+ + phosphate + 1-phosphatidyl-1D-myo-inositol (1-16:1, 2-16:1)  (cytoplasm)
   Genes: YMR1 [YJR110W] or INP52 [YNL106C] or INP53 [YOR109W]
   Evidence: PMID 22345606
   Note: model.S(601,1795) curated (PR #222)

73. PI 3,5-P2 phosphatase (1-18:0, 2-16:1), cytoplasm (r_3186), EC 3.1.3.-, 3.1.3.36
   H2O + 1-phosphatidyl-1D-myo-inositol 3,5-bisphosphate (1-18:0, 2-16:1) => 2 H+ + phosphate + 1-phosphatidyl-1D-myo-inositol 3-phosphate (1-18:0, 2-16:1)  (cytoplasm)
   Genes: INP52 [YNL106C] or INP53 [YOR109W]
   Evidence: PMID 22345606
   Note: model.S(601,1860) curated (PR #222)

74. PI 3-P phosphatase (1-18:0, 2-16:1), cytoplasm (r_3122), EC 3.1.3.-, 3.1.3.36, 3.1.3.64
   H2O + 1-phosphatidyl-1D-myo-inositol 3-phosphate (1-18:0, 2-16:1) => 2 H+ + phosphate + 1-phosphatidyl-1D-myo-inositol (1-18:0, 2-16:1)  (cytoplasm)
   Genes: YMR1 [YJR110W] or INP52 [YNL106C] or INP53 [YOR109W]
   Evidence: PMID 22345606
   Note: model.S(601,1796) curated (PR #222)

75. PI 3,5-P2 phosphatase (1-18:1, 2-16:1), cytoplasm (r_3187), EC 3.1.3.-, 3.1.3.36
   H2O + 1-phosphatidyl-1D-myo-inositol 3,5-bisphosphate (1-18:1, 2-16:1) => 2 H+ + phosphate + 1-phosphatidyl-1D-myo-inositol 3-phosphate (1-18:1, 2-16:1)  (cytoplasm)
   Genes: INP52 [YNL106C] or INP53 [YOR109W]
   Evidence: PMID 22345606
   Note: model.S(601,1861) curated (PR #222)

76. PI 3-P phosphatase (1-18:1, 2-16:1), cytoplasm (r_3123), EC 3.1.3.-, 3.1.3.36, 3.1.3.64
   H2O + 1-phosphatidyl-1D-myo-inositol 3-phosphate (1-18:1, 2-16:1) => 2 H+ + phosphate + 1-phosphatidyl-1D-myo-inositol (1-18:1, 2-16:1)  (cytoplasm)
   Genes: YMR1 [YJR110W] or INP52 [YNL106C] or INP53 [YOR109W]
   Evidence: PMID 22345606
   Note: model.S(601,1797) curated (PR #222)

77. PI 3,5-P2 phosphatase (1-16:0, 2-18:1), cytoplasm (r_3188), EC 3.1.3.-, 3.1.3.36
   H2O + 1-phosphatidyl-1D-myo-inositol 3,5-bisphosphate (1-16:0, 2-18:1) => 2 H+ + phosphate + 1-phosphatidyl-1D-myo-inositol 3-phosphate (1-16:0, 2-18:1)  (cytoplasm)
   Genes: INP52 [YNL106C] or INP53 [YOR109W]
   Evidence: PMID 22345606
   Note: model.S(601,1862) curated (PR #222)

78. PI 3-P phosphatase (1-16:0, 2-18:1), cytoplasm (r_3124), EC 3.1.3.-, 3.1.3.36, 3.1.3.64
   H2O + 1-phosphatidyl-1D-myo-inositol 3-phosphate (1-16:0, 2-18:1) => 2 H+ + phosphate + 1-phosphatidyl-1D-myo-inositol (1-16:0, 2-18:1)  (cytoplasm)
   Genes: YMR1 [YJR110W] or INP52 [YNL106C] or INP53 [YOR109W]
   Evidence: PMID 22345606
   Note: model.S(601,1798) curated (PR #222)

79. PI 3,5-P2 phosphatase (1-16:1, 2-18:1), cytoplasm (r_3189), EC 3.1.3.-, 3.1.3.36
   H2O + 1-phosphatidyl-1D-myo-inositol 3,5-bisphosphate (1-16:1, 2-18:1) => 2 H+ + phosphate + 1-phosphatidyl-1D-myo-inositol 3-phosphate (1-16:1, 2-18:1)  (cytoplasm)
   Genes: INP52 [YNL106C] or INP53 [YOR109W]
   Evidence: PMID 22345606
   Note: model.S(601,1863) curated (PR #222)

80. PI 3-P phosphatase (1-16:1, 2-18:1), cytoplasm (r_3125), EC 3.1.3.-, 3.1.3.36, 3.1.3.64
   H2O + 1-phosphatidyl-1D-myo-inositol 3-phosphate (1-16:1, 2-18:1) => 2 H+ + phosphate + 1-phosphatidyl-1D-myo-inositol (1-16:1, 2-18:1)  (cytoplasm)
   Genes: YMR1 [YJR110W] or INP52 [YNL106C] or INP53 [YOR109W]
   Evidence: PMID 22345606
   Note: model.S(601,1799) curated (PR #222)

81. PI 3,5-P2 phosphatase (1-18:0, 2-18:1), cytoplasm (r_3190), EC 3.1.3.-, 3.1.3.36
   H2O + 1-phosphatidyl-1D-myo-inositol 3,5-bisphosphate (1-18:0, 2-18:1) => 2 H+ + phosphate + 1-phosphatidyl-1D-myo-inositol 3-phosphate (1-18:0, 2-18:1)  (cytoplasm)
   Genes: INP52 [YNL106C] or INP53 [YOR109W]
   Evidence: PMID 22345606
   Note: model.S(601,1864) curated (PR #222)

82. PI 3-P phosphatase (1-18:0, 2-18:1), cytoplasm (r_3126), EC 3.1.3.-, 3.1.3.36, 3.1.3.64
   H2O + 1-phosphatidyl-1D-myo-inositol 3-phosphate (1-18:0, 2-18:1) => 2 H+ + phosphate + 1-phosphatidyl-1D-myo-inositol (1-18:0, 2-18:1)  (cytoplasm)
   Genes: YMR1 [YJR110W] or INP52 [YNL106C] or INP53 [YOR109W]
   Evidence: PMID 22345606
   Note: model.S(601,1800) curated (PR #222)

83. PI 3,5-P2 phosphatase (1-18:1, 2-18:1), cytoplasm (r_3191), EC 3.1.3.-, 3.1.3.36
   H2O + 1-phosphatidyl-1D-myo-inositol 3,5-bisphosphate (1-18:1, 2-18:1) => 2 H+ + phosphate + 1-phosphatidyl-1D-myo-inositol 3-phosphate (1-18:1, 2-18:1)  (cytoplasm)
   Genes: INP52 [YNL106C] or INP53 [YOR109W]
   Evidence: PMID 22345606
   Note: model.S(601,1865) curated (PR #222)

84. PI 3-P phosphatase (1-18:1, 2-18:1), cytoplasm (r_3127), EC 3.1.3.-, 3.1.3.36, 3.1.3.64
   H2O + 1-phosphatidyl-1D-myo-inositol 3-phosphate (1-18:1, 2-18:1) => 2 H+ + phosphate + 1-phosphatidyl-1D-myo-inositol (1-18:1, 2-18:1)  (cytoplasm)
   Genes: YMR1 [YJR110W] or INP52 [YNL106C] or INP53 [YOR109W]
   Evidence: PMID 22345606
   Note: model.S(601,1801) curated (PR #222)

85. PI 4,5-P2 phosphatase (1-16:0, 2-16:1), cell envelope (r_3192), EC 3.1.3.-, 3.1.3.36
   1-phosphatidyl-1D-myo-inositol 4,5-bisphosphate (1-16:0, 2-16:1) + H2O => 2 H+ + 1-phosphatidyl-1D-myo-inositol 4-phosphate (1-16:0, 2-16:1) + phosphate  (cell envelope)
   Genes: INP51 [YIL002C] or INP52 [YNL106C] or INP53 [YOR109W]
   Evidence: PMID 22345606
   Note: model.S(600,1866) curated (PR #222)

86. PI 4,5-P2 phosphatase (1-16:1, 2-16:1), cell envelope (r_3193), EC 3.1.3.-, 3.1.3.36
   1-phosphatidyl-1D-myo-inositol 4,5-bisphosphate (1-16:1, 2-16:1) + H2O => 2 H+ + 1-phosphatidyl-1D-myo-inositol 4-phosphate (1-16:1, 2-16:1) + phosphate  (cell envelope)
   Genes: INP51 [YIL002C] or INP52 [YNL106C] or INP53 [YOR109W]
   Evidence: PMID 22345606
   Note: model.S(600,1867) curated (PR #222)

87. PI 4,5-P2 phosphatase (1-18:0, 2-16:1), cell envelope (r_3194), EC 3.1.3.-, 3.1.3.36
   1-phosphatidyl-1D-myo-inositol 4,5-bisphosphate (1-18:0, 2-16:1) + H2O => 2 H+ + 1-phosphatidyl-1D-myo-inositol 4-phosphate (1-18:0, 2-16:1) + phosphate  (cell envelope)
   Genes: INP51 [YIL002C] or INP52 [YNL106C] or INP53 [YOR109W]
   Evidence: PMID 22345606
   Note: model.S(600,1868) curated (PR #222)

88. PI 4,5-P2 phosphatase (1-18:1, 2-16:1), cell envelope (r_3195), EC 3.1.3.-, 3.1.3.36
   1-phosphatidyl-1D-myo-inositol 4,5-bisphosphate (1-18:1, 2-16:1) + H2O => 2 H+ + 1-phosphatidyl-1D-myo-inositol 4-phosphate (1-18:1, 2-16:1) + phosphate  (cell envelope)
   Genes: INP51 [YIL002C] or INP52 [YNL106C] or INP53 [YOR109W]
   Evidence: PMID 22345606
   Note: model.S(600,1869) curated (PR #222)

89. PI 4,5-P2 phosphatase (1-16:0, 2-18:1), cell envelope (r_3196), EC 3.1.3.-, 3.1.3.36
   1-phosphatidyl-1D-myo-inositol 4,5-bisphosphate (1-16:0, 2-18:1) + H2O => 2 H+ + 1-phosphatidyl-1D-myo-inositol 4-phosphate (1-16:0, 2-18:1) + phosphate  (cell envelope)
   Genes: INP51 [YIL002C] or INP52 [YNL106C] or INP53 [YOR109W]
   Evidence: PMID 22345606
   Note: model.S(600,1870) curated (PR #222)

90. PI 4,5-P2 phosphatase (1-16:1, 2-18:1), cell envelope (r_3197), EC 3.1.3.-, 3.1.3.36
   1-phosphatidyl-1D-myo-inositol 4,5-bisphosphate (1-16:1, 2-18:1) + H2O => 2 H+ + 1-phosphatidyl-1D-myo-inositol 4-phosphate (1-16:1, 2-18:1) + phosphate  (cell envelope)
   Genes: INP51 [YIL002C] or INP52 [YNL106C] or INP53 [YOR109W]
   Evidence: PMID 22345606
   Note: model.S(600,1871) curated (PR #222)

91. PI 4,5-P2 phosphatase (1-18:0, 2-18:1), cell envelope (r_3198), EC 3.1.3.-, 3.1.3.36
   1-phosphatidyl-1D-myo-inositol 4,5-bisphosphate (1-18:0, 2-18:1) + H2O => 2 H+ + 1-phosphatidyl-1D-myo-inositol 4-phosphate (1-18:0, 2-18:1) + phosphate  (cell envelope)
   Genes: INP51 [YIL002C] or INP52 [YNL106C] or INP53 [YOR109W]
   Evidence: PMID 22345606
   Note: model.S(600,1872) curated (PR #222)

92. PI 4,5-P2 phosphatase (1-18:1, 2-18:1), cell envelope (r_3199), EC 3.1.3.-, 3.1.3.36
   1-phosphatidyl-1D-myo-inositol 4,5-bisphosphate (1-18:1, 2-18:1) + H2O => 2 H+ + 1-phosphatidyl-1D-myo-inositol 4-phosphate (1-18:1, 2-18:1) + phosphate  (cell envelope)
   Genes: INP51 [YIL002C] or INP52 [YNL106C] or INP53 [YOR109W]
   Evidence: PMID 22345606
   Note: model.S(600,1873) curated (PR #222)

93. PI 4,5-P2 phosphatase (1-16:0, 2-16:1), cytoplasm (r_3200), EC 3.1.3.-, 3.1.3.36
   H2O + 1-phosphatidyl-1D-myo-inositol 4,5-bisphosphate (1-16:0, 2-16:1) => 2 H+ + phosphate + 1-phosphatidyl-1D-myo-inositol 4-phosphate (1-16:0, 2-16:1)  (cytoplasm)
   Genes: INP51 [YIL002C] or INP52 [YNL106C] or INP53 [YOR109W]
   Evidence: PMID 22345606
   Note: model.S(601,1874) curated (PR #222)

94. PI 4-P phosphatase (1-16:0, 2-16:1), cytoplasm (r_3152), EC 3.1.3.-, 3.1.3.36
   H2O + 1-phosphatidyl-1D-myo-inositol 4-phosphate (1-16:0, 2-16:1) => 2 H+ + phosphate + 1-phosphatidyl-1D-myo-inositol (1-16:0, 2-16:1)  (cytoplasm)
   Genes: INP52 [YNL106C] or INP53 [YOR109W]
   Evidence: PMID 22345606
   Note: model.S(601,1826) curated (PR #222)

95. PI 4,5-P2 phosphatase (1-16:1, 2-16:1), cytoplasm (r_3201), EC 3.1.3.-, 3.1.3.36
   H2O + 1-phosphatidyl-1D-myo-inositol 4,5-bisphosphate (1-16:1, 2-16:1) => 2 H+ + phosphate + 1-phosphatidyl-1D-myo-inositol 4-phosphate (1-16:1, 2-16:1)  (cytoplasm)
   Genes: INP51 [YIL002C] or INP52 [YNL106C] or INP53 [YOR109W]
   Evidence: PMID 22345606
   Note: model.S(601,1875) curated (PR #222)

96. PI 4-P phosphatase (1-16:1, 2-16:1), cytoplasm (r_3153), EC 3.1.3.-, 3.1.3.36
   H2O + 1-phosphatidyl-1D-myo-inositol 4-phosphate (1-16:1, 2-16:1) => 2 H+ + phosphate + 1-phosphatidyl-1D-myo-inositol (1-16:1, 2-16:1)  (cytoplasm)
   Genes: INP52 [YNL106C] or INP53 [YOR109W]
   Evidence: PMID 22345606
   Note: model.S(601,1827) curated (PR #222)

97. PI 4,5-P2 phosphatase (1-18:0, 2-16:1), cytoplasm (r_3202), EC 3.1.3.-, 3.1.3.36
   H2O + 1-phosphatidyl-1D-myo-inositol 4,5-bisphosphate (1-18:0, 2-16:1) => 2 H+ + phosphate + 1-phosphatidyl-1D-myo-inositol 4-phosphate (1-18:0, 2-16:1)  (cytoplasm)
   Genes: INP51 [YIL002C] or INP52 [YNL106C] or INP53 [YOR109W]
   Evidence: PMID 22345606
   Note: model.S(601,1876) curated (PR #222)

98. PI 4-P phosphatase (1-18:0, 2-16:1), cytoplasm (r_3154), EC 3.1.3.-, 3.1.3.36
   H2O + 1-phosphatidyl-1D-myo-inositol 4-phosphate (1-18:0, 2-16:1) => 2 H+ + phosphate + 1-phosphatidyl-1D-myo-inositol (1-18:0, 2-16:1)  (cytoplasm)
   Genes: INP52 [YNL106C] or INP53 [YOR109W]
   Evidence: PMID 22345606
   Note: model.S(601,1828) curated (PR #222)

99. PI 4,5-P2 phosphatase (1-18:1, 2-16:1), cytoplasm (r_3203), EC 3.1.3.-, 3.1.3.36
   H2O + 1-phosphatidyl-1D-myo-inositol 4,5-bisphosphate (1-18:1, 2-16:1) => 2 H+ + phosphate + 1-phosphatidyl-1D-myo-inositol 4-phosphate (1-18:1, 2-16:1)  (cytoplasm)
   Genes: INP51 [YIL002C] or INP52 [YNL106C] or INP53 [YOR109W]
   Evidence: PMID 22345606
   Note: model.S(601,1877) curated (PR #222)

100. PI 4-P phosphatase (1-18:1, 2-16:1), cytoplasm (r_3155), EC 3.1.3.-, 3.1.3.36
   H2O + 1-phosphatidyl-1D-myo-inositol 4-phosphate (1-18:1, 2-16:1) => 2 H+ + phosphate + 1-phosphatidyl-1D-myo-inositol (1-18:1, 2-16:1)  (cytoplasm)
   Genes: INP52 [YNL106C] or INP53 [YOR109W]
   Evidence: PMID 22345606
   Note: model.S(601,1829) curated (PR #222)

101. PI 4,5-P2 phosphatase (1-16:0, 2-18:1), cytoplasm (r_3204), EC 3.1.3.-, 3.1.3.36
   H2O + 1-phosphatidyl-1D-myo-inositol 4,5-bisphosphate (1-16:0, 2-18:1) => 2 H+ + phosphate + 1-phosphatidyl-1D-myo-inositol 4-phosphate (1-16:0, 2-18:1)  (cytoplasm)
   Genes: INP51 [YIL002C] or INP52 [YNL106C] or INP53 [YOR109W]
   Evidence: PMID 22345606
   Note: model.S(601,1878) curated (PR #222)

102. PI 4-P phosphatase (1-16:0, 2-18:1), cytoplasm (r_3156), EC 3.1.3.-, 3.1.3.36
   H2O + 1-phosphatidyl-1D-myo-inositol 4-phosphate (1-16:0, 2-18:1) => 2 H+ + phosphate + 1-phosphatidyl-1D-myo-inositol (1-16:0, 2-18:1)  (cytoplasm)
   Genes: INP52 [YNL106C] or INP53 [YOR109W]
   Evidence: PMID 22345606
   Note: model.S(601,1830) curated (PR #222)

103. PI 4,5-P2 phosphatase (1-16:1, 2-18:1), cytoplasm (r_3205), EC 3.1.3.-, 3.1.3.36
   H2O + 1-phosphatidyl-1D-myo-inositol 4,5-bisphosphate (1-16:1, 2-18:1) => 2 H+ + phosphate + 1-phosphatidyl-1D-myo-inositol 4-phosphate (1-16:1, 2-18:1)  (cytoplasm)
   Genes: INP51 [YIL002C] or INP52 [YNL106C] or INP53 [YOR109W]
   Evidence: PMID 22345606
   Note: model.S(601,1879) curated (PR #222)

104. PI 4-P phosphatase (1-16:1, 2-18:1), cytoplasm (r_3157), EC 3.1.3.-, 3.1.3.36
   H2O + 1-phosphatidyl-1D-myo-inositol 4-phosphate (1-16:1, 2-18:1) => 2 H+ + phosphate + 1-phosphatidyl-1D-myo-inositol (1-16:1, 2-18:1)  (cytoplasm)
   Genes: INP52 [YNL106C] or INP53 [YOR109W]
   Evidence: PMID 22345606
   Note: model.S(601,1831) curated (PR #222)

105. PI 4,5-P2 phosphatase (1-18:0, 2-18:1), cytoplasm (r_3206), EC 3.1.3.-, 3.1.3.36
   H2O + 1-phosphatidyl-1D-myo-inositol 4,5-bisphosphate (1-18:0, 2-18:1) => 2 H+ + phosphate + 1-phosphatidyl-1D-myo-inositol 4-phosphate (1-18:0, 2-18:1)  (cytoplasm)
   Genes: INP51 [YIL002C] or INP52 [YNL106C] or INP53 [YOR109W]
   Evidence: PMID 22345606
   Note: model.S(601,1880) curated (PR #222)

106. PI 4-P phosphatase (1-18:0, 2-18:1), cytoplasm (r_3158), EC 3.1.3.-, 3.1.3.36
   H2O + 1-phosphatidyl-1D-myo-inositol 4-phosphate (1-18:0, 2-18:1) => 2 H+ + phosphate + 1-phosphatidyl-1D-myo-inositol (1-18:0, 2-18:1)  (cytoplasm)
   Genes: INP52 [YNL106C] or INP53 [YOR109W]
   Evidence: PMID 22345606
   Note: model.S(601,1832) curated (PR #222)

107. PI 4,5-P2 phosphatase (1-18:1, 2-18:1), cytoplasm (r_3207), EC 3.1.3.-, 3.1.3.36
   H2O + 1-phosphatidyl-1D-myo-inositol 4,5-bisphosphate (1-18:1, 2-18:1) => 2 H+ + phosphate + 1-phosphatidyl-1D-myo-inositol 4-phosphate (1-18:1, 2-18:1)  (cytoplasm)
   Genes: INP51 [YIL002C] or INP52 [YNL106C] or INP53 [YOR109W]
   Evidence: PMID 22345606
   Note: model.S(601,1881) curated (PR #222)

108. PI 4-P phosphatase (1-18:1, 2-18:1), cytoplasm (r_3159), EC 3.1.3.-, 3.1.3.36
   H2O + 1-phosphatidyl-1D-myo-inositol 4-phosphate (1-18:1, 2-18:1) => 2 H+ + phosphate + 1-phosphatidyl-1D-myo-inositol (1-18:1, 2-18:1)  (cytoplasm)
   Genes: INP52 [YNL106C] or INP53 [YOR109W]
   Evidence: PMID 22345606
   Note: model.S(601,1833) curated (PR #222)